Phenylalanine, tyrosine and tryptophan biosynthesis in an organism or community that the file does not name
Subsystem of Tepidimicrobiaceae_MAG_11_testmultiplegenomes (TheMEMOLab/SalmonMicrobialGenomeAtlas_SMGA), a genome-scale metabolic model of an organism or community that the file does not name. It holds 8 reactions and 7 genes.
The model file names no subsystems; reactions are grouped by the subsystem or pathway that their identifiers have in BiGG, VMH, KEGG or MetaCyc, so a group may be only a fragment of its pathway.

reaction | equation | compartment | EC | gene rule | PMID
Prephenate NAD plus oxidoreductasedecarboxylating | NAD+ + Prephenate → NADH + CO2 + 3-(4-Hydroxyphenyl)pyruvate | cytosol | 1.3.1.12 | Tepidimicrobiaceae_MAG_11__testmultiplegenomes.RAST.CDS.1656 | -
Phosphoenolpyruvate D erythrose 4 phosphate C 1 carboxyvinyltransferase phosphate hydrolysing 2 carboxy 2 oxoethyl forming | H2O + Phosphoenolpyruvate + D-Erythrose 4-phosphate → Phosphate + 2-Dehydro-3-deoxy-D-arabino-heptonate 7-phosphate | cytosol | 2.5.1.54, 4.1.2.15 | Tepidimicrobiaceae_MAG_11__testmultiplegenomes.RAST.CDS.567 | -
2 Dehydro 3 deoxy D arabino heptonate 7 phosphate phosphate lyase cyclyzing | 2-Dehydro-3-deoxy-D-arabino-heptonate 7-phosphate → Phosphate + 3-Dehydroquinate | cytosol | 4.2.3.4 | Tepidimicrobiaceae_MAG_11__testmultiplegenomes.RAST.CDS.1655 | -
3 Dehydroquinate hydro lyase | 3-Dehydroquinate → H2O + 3-Dehydroshikimate | cytosol | 4.2.1.10 | Tepidimicrobiaceae_MAG_11__testmultiplegenomes.RAST.CDS.1670 | -
Shikimate NADP plus 3 oxidoreductase | NADP+ + Shikimate ⇌ H+ + NADPH + 3-Dehydroshikimate | cytosol | 1.1.1.25, 1.1.1.282 | Tepidimicrobiaceae_MAG_11__testmultiplegenomes.RAST.CDS.1991 | -
ATP shikimate 3 phosphotransferase | ATP + Shikimate → H+ + ADP + Shikimate 5-phosphate | cytosol | 2.7.1.71 | Tepidimicrobiaceae_MAG_11__testmultiplegenomes.RAST.CDS.1671 | -
Phosphoenolpyruvate 3 phosphoshikimate 5 O 1 carboxyvinyl transferase | Phosphoenolpyruvate + Shikimate 5-phosphate ⇌ Phosphate + 5-O-(1-Carboxyvinyl)-3-phosphoshikimate | cytosol | 2.5.1.19 | Tepidimicrobiaceae_MAG_11__testmultiplegenomes.RAST.CDS.1656 | -
5 O 1 Carboxyvinyl 3 phosphoshikimate phosphate lyase chorismate forming | 5-O-(1-Carboxyvinyl)-3-phosphoshikimate → Phosphate + Chorismate | cytosol | 4.2.3.5 | Tepidimicrobiaceae_MAG_11__testmultiplegenomes.RAST.CDS.1654 | -